One subsystem of Generated by homology with MetaCyc database (JunGeng/Microbiota-D3), a genome-scale metabolic model of Streptococcus gordonii str. Challis substr. CH1: 5 reactions and 7 genes.

1. 1,2-diacylglycerol 3-alpha-glucosyltransferase;alpha-monoglucosyldiacylglycerol synthase, EC 2.4.1.337
   UDP-alpha-D-glucose + 1,2-Diacyl-sn-glycerol => 1,2-Diacyl-3-O-(alpha-D-glucopyranosyl)-sn-glycerol + H+ + UDP  (system)
   Genes: WP_012000237.1

2. polyisoprenyl-teichoic acid--peptidoglycan teichoic acid transferase
   1,2-Diacyl-3-O-(alpha-D-glucopyranosyl)-sn-glycerol + CPD-19330 => H+ + 3-O-{{[6-O-(choline-phospho)-N-acetyl-alpha-D-galactosaminyl]-(1->3)-[6-O-(choline-phospho)-N-acetyl-beta-D-galactosaminyl]-[6-O-(phosphoribitol)]-beta-D-glucosyl-(1->3)-2-acetamido-4-amino-2,4,6-trideoxy-beta-D-galactosyl}n-(1->3)-alpha-D-glucosyl}-1,2-diacylglycerol- + di-trans,octa-cis-undecaprenyl diphosphate  (system)
   Genes: WP_012130454.1 or WP_012131001.1 or WP_126430213.1

3. (Chol-P-GalNAc)-GalNAc-Rbo-P-Glc-AATGal-PP-undecaprenol phosphocholine transferase
   CDP-choline + (Chol-P-GalNAc)-GalNAc-(Rib-ol)-P-Glc-AATGal-PP-undecaprenol => CMP + (Chol-P-GalNAc)-(Chol-P-GalNAc)-(Rib-ol)-P-Glc-AATGal-PP-undecaprenol + H+  (system)
   Genes: WP_041789813.1

4. D-alanine carrier protein:PG D-alanyltransferase
   D-Ala-DltC + L-1-PHOSPHATIDYL-GLYCEROL => 1-Phosphatidyl-2-O-D-Ala-Glycerol + ACP  (system)
   Genes: WP_011999606.1

5. D-alanine--[D-alanyl carrier protein] ligase;D-alanine--[D-alanine carrier protein] ligase, EC 6.2.1.54
   ATP + D-alanine + ACP => AMP + D-Ala-DltC + diphosphate  (system)
   Genes: WP_041789448.1

Genes: WP_011999606.1, WP_041789448.1, WP_012000237.1, WP_012130454.1, WP_012131001.1, WP_126430213.1, WP_041789813.1

Subsystem: type IV lipoteichoic acid biosynthesis (S. pneumoniae)